Glyoxylate Metabolism in an organism or community that the file does not name
Subsystem of SRR9275152.asm1 (Gibbons-Lab/2021_microbiome_course_data), a genome-scale metabolic model of an organism or community that the file does not name. It holds 5 reactions and 4 genes.
The model file names no subsystems; reactions are grouped by the subsystem or pathway that their identifiers have in BiGG, VMH, KEGG or MetaCyc, so a group may be only a fragment of its pathway.

1. 4HGLSD, EC 1.2.1.88
   L 4 Hydroxyglutamate semialdehyde + H2O + NAD+ <-> L erythro 4 Hydroxyglutamate + 2 H+ + NADH  (cytosol)
   Genes: k141_91_40

2. Dehydroglycine Hydratase (DHGLYH)
   Dehydroglycine + H2O + H+ -> Glyoxylate + Ammonium  (cytosol)
   Genes: none (spontaneous)

3. Glycolate dehydrogenase (NAD) (GLYCLTDx), EC 1.1.1.26, 1.1.1.29, 1.1.1.79
   Glyoxylate + H+ + NADH -> Glycolate + NAD+  (cytosol)
   Genes: k141_142_13 or k141_5_65

4. Glycolate dehydrogenase (NADP) (GLYCLTDy), EC 1.1.1.79
   Glyoxylate + H+ + NADPH -> Glycolate + NADP+  (cytosol)
   Genes: k141_5_65

5. Glycerate kinase (GLYCK), EC 2.7.1.31
   ATP + (R)-Glycerate -> 3-Phospho-D-glycerate + ADP + H+  (cytosol)
   Genes: k141_119_1

Genes: k141_91_40, k141_119_1, k141_142_13, k141_5_65